One subsystem of AGORA2 Lactobacillus acidophilus NCFM, a genome-scale metabolic model of Lactobacillus acidophilus NCFM, version 2.01: 19 reactions and 17 genes.
Reactions are grouped by the subsystem they have in other AGORA2 strains.

1. Deoxyribokinase, EC 2.7.1.15
   ATP + 2-deoxy-D-ribose → 2-deoxy-D-ribose 5-phosphate(2-) + ADP + proton  (cytoplasm)
   Genes: 272621.20.peg.570 or 272621.20.peg.1428

2. 2-Deoxy-D-ribose-5-phosphate acetaldehyde-lyase, EC 4.1.2.4
   2-deoxy-D-ribose 5-phosphate(2-) ⇌ Acetaldehyde + Glyceraldehyde 3-phosphate  (cytoplasm)
   Genes: 272621.20.peg.381

3. Transketolase, EC 2.2.1.1
   alpha-D-Ribose 5-phosphate + D-xylulose 5-phosphate(2-) ⇌ Glyceraldehyde 3-phosphate + Sedoheptulose 7-phosphate  (cytoplasm)
   Genes: 272621.20.peg.1432 and 272621.20.peg.1433

4. Transketolase, EC 2.2.1.1
   D-Erythrose 4-phosphate + D-xylulose 5-phosphate(2-) ⇌ D-Fructose 6-phosphate + Glyceraldehyde 3-phosphate  (cytoplasm)
   Genes: 272621.20.peg.1432 and 272621.20.peg.1433

5. ATPSedoheptulose 7-phosphate 1-phosphotransferase, EC 2.7.1.11
   ATP + Sedoheptulose 7-phosphate → ADP + proton + Sedoheptulose 1,7-bisphosphate  (cytoplasm)
   Genes: 272621.20.peg.922

6. Sedoheptulose 1,7-bisphosphate D-glyceraldehyde-3-phosphate-lyase, EC 4.1.2.13
   Sedoheptulose 1,7-bisphosphate ⇌ Dihydroxyacetone phosphate + D-Erythrose 4-phosphate  (cytoplasm)
   Genes: 272621.20.peg.1537

7. beta-D-Glucose-6-phosphateNADP+ 1-oxoreductase, EC 1.1.1.49
   beta-D-glucose 6-phosphate + Nicotinamide adenine dinucleotide phosphate ⇌ 6-phospho-D-glucono-1,5-lactone + proton + Nicotinamide adenine dinucleotide phosphate - reduced  (cytoplasm)
   Genes: 272621.20.peg.402

8. 6-Phosphogluconolactonase, EC 3.1.1.31
   6-phospho-D-glucono-1,5-lactone + Water → 6-Phospho-D-gluconate + proton  (cytoplasm)
   Genes: 272621.20.peg.634

9. Phosphogluconate Dehydrogenase, EC 1.1.1.351, 1.1.1.44
   6-Phospho-D-gluconate + Nicotinamide adenine dinucleotide phosphate → Carbon dioxide + Nicotinamide adenine dinucleotide phosphate - reduced + D-ribulose 5-phosphate(2-)  (cytoplasm)
   Genes: 272621.20.peg.1902

10. Ribulose 5-Phosphate 3-Epimerase, EC 5.1.3.1
   D-ribulose 5-phosphate(2-) ⇌ D-xylulose 5-phosphate(2-)  (cytoplasm)
   Genes: 272621.20.peg.1265

11. D-Xylulose 5-phosphate D-glyceraldehyde-3-phosphate-lyase, EC 4.1.2.22
   hydrogenphosphate + D-xylulose 5-phosphate(2-) → Acetyl phosphate + Glyceraldehyde 3-phosphate + Water  (cytoplasm)
   Genes: 272621.20.peg.583

12. Ribose-5-Phosphate Isomerase, EC 5.3.1.6
   alpha-D-Ribose 5-phosphate ⇌ D-ribulose 5-phosphate(2-)  (cytoplasm)
   Genes: 272621.20.peg.571

13. glucose 6-phosphate dehydrogenase
   D-Glucose 6-phosphate + Nicotinamide adenine dinucleotide phosphate → 6-phospho-D-glucono-1,5-lactone + proton + Nicotinamide adenine dinucleotide phosphate - reduced  (cytoplasm)
   Genes: 272621.20.peg.402

14. gluconokinase, EC 2.7.1.12
   ATP + D-gluconate → 6-Phospho-D-gluconate + ADP + proton  (cytoplasm)
   Genes: 272621.20.peg.345

15. beta-D-Glucose:NAD+ 1-oxoreductase, EC 1.1.1.47
   beta D-glucose + Nicotinamide adenine dinucleotide ⇌ Gluconolactone + proton + Nicotinamide adenine dinucleotide - reduced  (cytoplasm)
   Genes: 272621.20.peg.1059

16. beta-D-Glucose:NADP+ 1-oxoreductase, EC 1.1.1.47
   beta D-glucose + Nicotinamide adenine dinucleotide phosphate ⇌ Gluconolactone + proton + Nicotinamide adenine dinucleotide phosphate - reduced  (cytoplasm)
   Genes: 272621.20.peg.1059

17. Ribokinase, EC 2.7.1.15
   ATP + D-ribose → ADP + proton + alpha-D-Ribose 5-phosphate  (cytoplasm)
   Genes: 272621.20.peg.570 or 272621.20.peg.1428

18. Phosphoribosylpyrophosphate Synthetase, EC 2.7.6.1
   ATP + alpha-D-Ribose 5-phosphate ⇌ AMP + proton + 5-Phospho-alpha-D-ribose 1-diphosphate  (cytoplasm)
   Genes: 272621.20.peg.215 or 272621.20.peg.128

19. Xylulokinase, EC 2.7.1.17
   ATP + D-xylulose → ADP + proton + D-xylulose 5-phosphate(2-)  (cytoplasm)

Subsystem: Pentose phosphate pathway